TCA cycle VII (acetate-producers) in an organism or community that the file does not name
Subsystem of C_scindens_ATCC35704 (cumbof/muODE), a genome-scale metabolic model of an organism or community that the file does not name. It holds 15 reactions and 3 genes.

reaction | equation | compartment | EC | gene rule | PMID
rxn00256_c0: acetyl-CoA:oxaloacetate C-acetyltransferase (thioester-hydrolysing) | H2O + Acetyl-CoA + Oxaloacetate => H+ + CoA + Citrate | cytosol | 2.3.3.3, 2.3.3.16, 2.3.3.1 | CP036170_1_2862 | -
rxn00973_c0: citrate hydroxymutase | Citrate <=> Isocitrate | cytosol | 4.2.1.3 | CP036170_1_972 | -
rxn00198_c0: Isocitrate:NADP+ oxidoreductase (decarboxylating) | NADP + Isocitrate => CO2 + NADPH + 2-Oxoglutarate | cytosol | 1.1.1.42 | CP036170_1_2864 | -
rxn01387_c0: Isocitrate:NADP+ oxidoreductase (decarboxylating) | NADP + Isocitrate <=> H+ + NADPH + Oxalosuccinate | cytosol | 1.1.1.42 | CP036170_1_2864 | -
rxn00199_c0: oxalosuccinate carboxy-lyase (2-oxoglutarate-forming) | H+ + Oxalosuccinate => CO2 + 2-Oxoglutarate | cytosol | 1.1.1.42 | CP036170_1_2864 | -
rxn15278_c0: Isocitrate:NADP+ oxidoreductase | NADP + D-threo-Isocitric acid <=> H+ + NADPH + Oxalosuccinate | cytosol | 1.1.1.42 | CP036170_1_2864 | -
rxn15279_c0: Isocitrate:NADP+ oxidoreductase | NADP + D-erythro-Isocitric acid <=> H+ + NADPH + Oxalosuccinate | cytosol | 1.1.1.42 | CP036170_1_2864 | -
rxn01388_c0: isocitrate hydro-lyase (cis-aconitate-forming) | Isocitrate <=> H2O + cis-Aconitate | cytosol | 4.2.1.3 | CP036170_1_972 | -
rxn00974_c0: citrate hydro-lyase (cis-aconitate-forming) | Citrate <=> H2O + cis-Aconitate | cytosol | 4.2.1.3 | CP036170_1_972 | -
rxn15280_c0: isocitrate hydro-lyase (cis-aconitate-forming) | D-threo-Isocitric acid <=> H2O + cis-Aconitate | cytosol | 4.2.1.3 | CP036170_1_972 | -
rxn15281_c0: isocitrate hydro-lyase (cis-aconitate-forming) | D-erythro-Isocitric acid <=> H2O + cis-Aconitate | cytosol | 4.2.1.3 | CP036170_1_972 | -
rxn15171_c0: citrate hydroxymutase | Citrate <=> D-threo-Isocitric acid | cytosol | 4.2.1.3 | CP036170_1_972 | -
rxn15022_c0: Isocitrate:NADP+ oxidoreductase (decarboxylating) | NADP + D-threo-Isocitric acid => CO2 + NADPH + 2-Oxoglutarate | cytosol | 1.1.1.42 | CP036170_1_2864 | -
rxn15172_c0: citrate hydroxymutase | Citrate <=> D-erythro-Isocitric acid | cytosol | 4.2.1.3 | CP036170_1_972 | -
rxn15023_c0: Isocitrate:NADP+ oxidoreductase (decarboxylating) | NADP + D-erythro-Isocitric acid => CO2 + NADPH + 2-Oxoglutarate | cytosol | 1.1.1.42 | CP036170_1_2864 | -